Reactions with no subsystem in Mycobacterium sinensis (part 1 of 3)
Subsystem of KBase model GCF_000214155.1, a genome-scale metabolic model of Mycobacterium sinensis. It holds 254 reactions and 303 genes.

1. palmitoyl-lipoteichoic acid synthesis (n=24), linked, glucose substituted (rxn10298_c0), EC 2.4.1.52
   24 UDP-glucose + Palmitoyllipoteichoic acid (n=24), linked, unsubstituted <=> 24 UDP + Palmitoyllipoteichoic acid (n=24), linked, glucose substituted  (cytosol)
   Genes: JDM601_RS08670

2. FACOAL160(ISO) (rxn05250_c0), EC 6.2.1.3
   ATP + CoA + fa6 => PPi + AMP + fa6coa  (cytosol)
   Genes: JDM601_RS17035 and JDM601_RS17085 and JDM601_RS05905 and JDM601_RS20365 and JDM601_RS16350 and JDM601_RS19165 and JDM601_RS17025 and JDM601_RS07090 and JDM601_RS03695 and JDM601_RS01270 and JDM601_RS18885 and JDM601_RS10135 and JDM601_RS17135 and JDM601_RS12680 and JDM601_RS08215 and JDM601_RS16820 and JDM601_RS19055 and JDM601_RS16305 and JDM601_RS03590 and JDM601_RS12105 and JDM601_RS00885 and JDM601_RS20110 and JDM601_RS18235 and JDM601_RS16965 and JDM601_RS17145 and JDM601_RS21245 and JDM601_RS00590 and JDM601_RS04885 and JDM601_RS12985 and JDM601_RS00165 and JDM601_RS01855 and JDM601_RS18575 and JDM601_RS07750 and JDM601_RS20890 and JDM601_RS10950 and JDM601_RS08210 and JDM601_RS02680 and JDM601_RS18190 and JDM601_RS17030 and JDM601_RS04305 and JDM601_RS18910 and JDM601_RS11165 and JDM601_RS18740 and JDM601_RS01280 and JDM601_RS02390 and JDM601_RS08675 and JDM601_RS18295 and JDM601_RS05950 and JDM601_RS06285 and JDM601_RS03600 and JDM601_RS00935

3. isohexadecanoyl-1-acylglycerol-3-phosphate O-acyltransferase (rxn10219_c0), EC 2.3.1.51
   fa6coa + 1-isohexadecanoyl-sn-glycerol 3-phosphate => CoA + H+ + 1,2-diisohexadecanoyl-sn-glycerol 3-phosphate  (cytosol)
   Genes: JDM601_RS08700 and JDM601_RS13795 and JDM601_RS10020 and JDM601_RS20620 and JDM601_RS07205 and JDM601_RS20630 and JDM601_RS20625

4. isohexadecanoyl-phosphatidate cytidylyltransferase (rxn10225_c0), EC 2.7.7.41
   CTP + 1,2-diisohexadecanoyl-sn-glycerol 3-phosphate <=> PPi + H+ + CDP-1,2-diisohexadecanoylglycerol  (cytosol)
   Genes: JDM601_RS13065

5. isohexadecanoyl-CDPdiacylglycerol-serine O-phosphatidyltransferase (rxn10231_c0), EC 2.7.8.8
   L-Serine + CDP-1,2-diisohexadecanoylglycerol => CMP + 2 H+ + Diisohexadecanoylphosphatidylserine  (cytosol)
   Genes: JDM601_RS02095

6. isohexadecanoyl-phosphatidylserine decarboxylase (rxn10237_c0), EC 4.1.1.65
   2 H+ + Diisohexadecanoylphosphatidylserine <=> CO2 + Diisohexadecanoylphosphatidylethanolamine  (cytosol)
   Genes: JDM601_RS02100

7. isohexadecanoyl-CDPdiacylglycerol:sn-glycerol-3-phosphate 3-phosphatidyltransferase (rxn10264_c0), EC 2.7.8.5
   Glycerol-3-phosphate + CDP-1,2-diisohexadecanoylglycerol <=> CMP + Diisohexadecanoylphosphatidylglycerophosphate  (cytosol)
   Genes: JDM601_RS09695 and JDM601_RS12555 and JDM601_RS12035

8. isohexadecanoyl-glycerol-3-phosphate O-acyltransferase (rxn10210_c0), EC 2.3.1.15
   Glycerol-3-phosphate + fa6coa => CoA + 1-isohexadecanoyl-sn-glycerol 3-phosphate  (cytosol)
   Genes: JDM601_RS07210

9. 14-methyl-pentadecanoyl-ACP:[acyl-carrier-protein] transferase (rxn05456_c0), EC 2.3.1.0
   CoA + 2 H+ + 14-methyl-pentadecanoyl-ACP <=> fa6coa + ACP  (cytosol)
   Genes: JDM601_RS07790 and JDM601_RS11160 and JDM601_RS02385 and JDM601_RS11150 and JDM601_RS08360

10. [Acyl-carrier-protein] acetyltransferase (rxn05457_c0)
   CoA + Myristoyl-ACP <=> Myristoyl-CoA + ACP  (cytosol)
   Genes: JDM601_RS07790 and JDM601_RS11160 and JDM601_RS02385 and JDM601_RS11150 and JDM601_RS08360

11. myristoyl-glycerol-3-phosphate O-acyltransferase (rxn10203_c0), EC 2.3.1.15
   Glycerol-3-phosphate + Myristoyl-CoA => CoA + 1-tetradecanoyl-sn-glycerol 3-phosphate  (cytosol)
   Genes: JDM601_RS07210

12. myristoyl-1-acylglycerol-3-phosphate O-acyltransferase (rxn10212_c0), EC 2.3.1.51
   H+ + Myristoyl-CoA + 1-tetradecanoyl-sn-glycerol 3-phosphate => CoA + 1,2-ditetradecanoyl-sn-glycerol 3-phosphate  (cytosol)
   Genes: JDM601_RS08700 and JDM601_RS13795 and JDM601_RS20620 and JDM601_RS07205 and JDM601_RS20630 and JDM601_RS10020 and JDM601_RS20625

13. stearyl-ACP:[acyl-carrier-protein] transferase (rxn05459_c0), EC 2.3.1.3
   CoA + H+ + Octodecanoyl-ACP <=> strcoa + ACP  (cytosol)
   Genes: JDM601_RS07790 and JDM601_RS11160 and JDM601_RS02385 and JDM601_RS11150 and JDM601_RS08360

14. stearoyl-1-acylglycerol-3-phosphate O-acyltransferase (rxn10213_c0), EC 2.3.1.51
   H+ + strcoa + 1-octadecanoyl-sn-glycerol 3-phosphate => CoA + 1,2-dioctadecanoyl-sn-glycerol 3-phosphate  (cytosol)
   Genes: JDM601_RS08700 and JDM601_RS13795 and JDM601_RS20620 and JDM601_RS07205 and JDM601_RS20630 and JDM601_RS10020 and JDM601_RS20625

15. 13-methyl-tetra-decanoyl-ACP:[acyl-carrier-protein] transferase (rxn05453_c0), EC 2.3.1.0
   CoA + 2 H+ + 13-methyl-tetra-decanoyl-ACP <=> fa3coa + ACP  (cytosol)
   Genes: JDM601_RS07790 and JDM601_RS11160 and JDM601_RS02385 and JDM601_RS11150 and JDM601_RS08360

16. isopentadecanoyl-glycerol-3-phosphate O-acyltransferase (rxn10208_c0), EC 2.3.1.15
   Glycerol-3-phosphate + fa3coa => CoA + 1-isopentadecanoyl-sn-glycerol 3-phosphate  (cytosol)
   Genes: JDM601_RS07210

17. isopentadecanoyl-1-acylglycerol-3-phosphate O-acyltransferase (rxn10217_c0), EC 2.3.1.51
   fa3coa + 1-isopentadecanoyl-sn-glycerol 3-phosphate => CoA + H+ + 1,2-diisopentadecanoyl-sn-glycerol 3-phosphate  (cytosol)
   Genes: JDM601_RS08700 and JDM601_RS13795 and JDM601_RS10020 and JDM601_RS20620 and JDM601_RS07205 and JDM601_RS20630 and JDM601_RS20625

18. isopentadecanoyl-phosphatidate cytidylyltransferase (rxn10223_c0), EC 2.7.7.41
   CTP + 1,2-diisopentadecanoyl-sn-glycerol 3-phosphate <=> PPi + H+ + CDP-1,2-diisopentadecanoylglycerol  (cytosol)
   Genes: JDM601_RS13065

19. isopentadecanoyl-CDPdiacylglycerol:sn-glycerol-3-phosphate 3-phosphatidyltransferase (rxn10262_c0), EC 2.7.8.5
   Glycerol-3-phosphate + CDP-1,2-diisopentadecanoylglycerol <=> CMP + Diisopentadecanoylphosphatidylglycerophosphate  (cytosol)
   Genes: JDM601_RS09695 and JDM601_RS12555 and JDM601_RS12035

20. isopentadecanoyl-CDPdiacylglycerol-serine O-phosphatidyltransferase (rxn10229_c0), EC 2.7.8.8
   L-Serine + CDP-1,2-diisopentadecanoylglycerol => CMP + 2 H+ + Diisopentadecanoylphosphatidylserine  (cytosol)
   Genes: JDM601_RS02095

21. isopentadecanoyl-phosphatidylserine decarboxylase (rxn10235_c0), EC 4.1.1.65
   2 H+ + Diisopentadecanoylphosphatidylserine <=> CO2 + Diisopentadecanoylphosphatidylethanolamine  (cytosol)
   Genes: JDM601_RS02100

22. 2-methylbutanoyl-CoA:[acyl-carrier-protein] transferase (rxn05358_c0), EC 2.3.1.0
   2-Methylbutyryl-CoA + ACP <=> CoA + H+ + 2-methylbutyryl-ACP  (cytosol)
   Genes: JDM601_RS07790 and JDM601_RS11160 and JDM601_RS02385 and JDM601_RS11150 and JDM601_RS08360

23. 4-methyl-3-oxo-hexanoyl-ACP:malonyl-[acyl-carrier-protein] C-acyltransferase (decarboxylating) (rxn05359_c0), EC 2.3.1.0
   Malonyl-acyl-carrierprotein- + 2-methylbutyryl-ACP => CO2 + ACP + 4-methyl-3-oxo-hexanoyl-ACP  (cytosol)
   Genes: JDM601_RS08350 and JDM601_RS10225 and JDM601_RS08345

24. 2-methylpropionyl-CoA:[acyl-carrier-protein] transferase (rxn05408_c0), EC 2.3.1.0
   Isobutyryl-CoA + ACP <=> CoA + H+ + isobutyryl-ACP  (cytosol)
   Genes: JDM601_RS07790 and JDM601_RS11160 and JDM601_RS02385 and JDM601_RS11150 and JDM601_RS08360

25. 2-methylpropionyl-ACP:malonyl-[acyl-carrier-protein] C-acyltransferase (decarboxylating) (rxn05409_c0), EC 2.3.1.0
   Malonyl-acyl-carrierprotein- + isobutyryl-ACP => CO2 + ACP + 4-methyl-3-oxo-pentanoyl-ACP  (cytosol)
   Genes: JDM601_RS08345 and JDM601_RS08350 and JDM601_RS10225

26. 14-methyl-hexa-decanoyl-ACP:[acyl-carrier-protein] transferase (rxn05452_c0), EC 2.3.1.0
   CoA + 2 H+ + 14-methyl-hexa-decanoyl-ACP <=> fa12coa + ACP  (cytosol)
   Genes: JDM601_RS07790 and JDM601_RS11160 and JDM601_RS02385 and JDM601_RS11150 and JDM601_RS08360

27. anteisoheptadecanoyl-1-acylglycerol-3-phosphate O-acyltransferase (rxn10215_c0), EC 2.3.1.51
   fa12coa + 1-anteisoheptadecanoyl-sn-glycerol 3-phosphate => CoA + H+ + 1,2-dianteisoheptadecanoyl-sn-glycerol 3-phosphate  (cytosol)
   Genes: JDM601_RS08700 and JDM601_RS10020 and JDM601_RS20620 and JDM601_RS07205 and JDM601_RS20630 and JDM601_RS13795 and JDM601_RS20625

28. anteisoheptadecanoyl-phosphatidate cytidylyltransferase (rxn10221_c0), EC 2.7.7.41
   CTP + 1,2-dianteisoheptadecanoyl-sn-glycerol 3-phosphate <=> PPi + H+ + CDP-1,2-dianteisoheptadecanoylglycerol  (cytosol)
   Genes: JDM601_RS13065

29. anteisoheptadecanoyl-CDPdiacylglycerol-serine O-phosphatidyltransferase (rxn10227_c0), EC 2.7.8.8
   L-Serine + CDP-1,2-dianteisoheptadecanoylglycerol => CMP + 2 H+ + Dianteisoheptadecanoylphosphatidylserine  (cytosol)
   Genes: JDM601_RS02095

30. anteisoheptadecanoyl-phosphatidylserine decarboxylase (rxn10233_c0), EC 4.1.1.65
   2 H+ + Dianteisoheptadecanoylphosphatidylserine <=> CO2 + Dianteisoheptadecanoylphosphatidylethanolamine  (cytosol)
   Genes: JDM601_RS02100

31. GramPositiveBiomass auto biomass (bio1_biomass)
   41.2914 ATP + 0.00793966 NAD + 0.00793966 NADP + 0.00793966 CoA + 0.00793966 FAD + 0.00793966 Pyridoxal phosphate + 0.00793966 S-Adenosyl-L-methionine + 0.261005 L-Glutamate + 0.00793966 Heme + 0.00793966 Mn2+ + 0.409331 Glycine + 0.00793966 Zn2+ + 0.267561 L-Alanine + 0.0424026 GTP + 0.323695 L-Lysine + 0.148326 L-Aspartate + 0.00793966 GSH + 0.00793966 Sulfate + 0.193398 L-Arginine + 0.0261242 CTP + 0.261005 L-Glutamine + 0.216753 L-Serine + 0.00793966 TPP + 0.00793966 Cu2+ + 0.113498 L-Methionine + 0.0282247 UTP + 0.00793966 Ca2+ + 0.0544956 L-Tryptophan + 0.176189 L-Phenylalanine + 41.257 H+ + 0.11104 L-Tyrosine + 0.056954 L-Cysteine + 0.00793966 Tetrahydrofolate + 0.00793966 Cl- + 0.34746 L-Leucine + 0.00849037 dATP + 0.00793966 Putrescine + 0.0819482 L-Histidine + 0.161028 L-Proline + 0.148326 L-Asparagine + 0.00793966 Co2+ + 0.307716 L-Valine + 0.186842 L-Threonine + 0.00793966 Calomide + 0.00793966 10-Formyltetrahydrofolate + 0.00793966 K+ + 0.00793966 Riboflavin + 0.0183779 dGTP + 0.00793966 Mg + 0.00793966 Spermidine + 0.270429 L-Isoleucine + 0.00793966 5-Methyltetrahydrofolate + 0.0183779 dCTP + 0.00849037 TTP + 0.00793966 Siroheme + 0.00180606 Bactoprenyl diphosphate + 0.00793966 Fe2+ + 0.00793966 fe3 + 0.00180606 tcam + 0.00793966 ACP + 0.00793966 2-Demethylmenaquinone 8 + 0.00793966 Menaquinone 8 + 0.00858713 phosphatidylethanolamine dioctadecanoyl + 0.00858713 Phosphatidylglycerol dioctadecanoyl + 0.00793966 Ubiquinone-8 + 0.00180606 Peptidoglycan polymer (n subunits) + 0.00180606 glycerol teichoic acid (n=45), linked, unsubstituted + 0.00180606 glycerol teichoic acid (n=45), linked, D-ala substituted + 0.00180606 glycerol teichoic acid (n=45), linked, glucose substituted + 0.00858713 Diisoheptadecanoylphosphatidylethanolamine + 0.00858713 Dianteisoheptadecanoylphosphatidylethanolamine + 0.00858713 Diisoheptadecanoylphosphatidylglycerol + 0.00858713 Dianteisoheptadecanoylphosphatidylglycerol + 0.00180606 Stearoyllipoteichoic acid (n=24), linked, unsubstituted + 0.00180606 Isoheptadecanoyllipoteichoic acid (n=24), linked, unsubstituted + 0.00180606 Anteisoheptadecanoyllipoteichoic acid (n=24), linked, unsubstituted + 0.00180606 Stearoyllipoteichoic acid (n=24), linked, glucose substituted + 0.00180606 Isoheptadecanoyllipoteichoic acid (n=24), linked, glucose substituted + 0.00180606 Anteisoheptadecanoyllipoteichoic acid (n=24), linked, glucose substituted + 0.00180606 Stearoyllipoteichoic acid (n=24), linked, N-acetyl-D-glucosamine + 0.00180606 Isoheptadecanoyllipoteichoic acid (n=24), linked, N-acetyl-D-glucosamine + 0.00180606 Anteisoheptadecanoyllipoteichoic acid (n=24), linked, N-acetyl-D-glucosamine + 0.00180606 Stearoyllipoteichoic acid (n=24), linked, D-alanine substituted + 0.00180606 Isoheptadecanoyllipoteichoic acid (n=24), linked, D-alanine substituted + 0.00180606 Anteisoheptadecanoyllipoteichoic acid (n=24), linked, D-alanine substituted + 0.00858713 Stearoylcardiolipin (B. subtilis) + 0.00858713 Isoheptadecanoylcardiolipin (B. subtilis) + 0.00858713 Anteisoheptadecanoylcardiolipin (B. subtilis) + Protein biosynthesis + DNA replication + RNA transcription => 45.354 H2O + 41.257 ADP + 41.2491 Phosphate + 0.184883 PPi + 0.00793966 Dimethylbenzimidazole + 0.00793966 Cobinamide + Biomass + 0.00793966 apo-ACP + 0.00722423 Peptidoglycan polymer (n-1 subunits)  (cytosol)

32. Peptidoglycan subunit synthesis (rxn10199_c0)
   Undecaprenyl-diphospho-N-acetylmuramoyl--N-acetylglucosamine-L-ala-D-glu-meso-2-6-diaminopimeloyl-D-ala-D-ala + Peptidoglycan polymer (n-1 subunits) <=> Bactoprenyl diphosphate + Peptidoglycan polymer (n subunits)  (cytosol)
   Genes: JDM601_RS21505 and JDM601_RS19770 and JDM601_RS21510

33. Teichoic acid (unsubstituted) export (rxn10194_c0), EC 3.6.3.40
   Prenol-45n teichoic acid + Peptidoglycan polymer (n-1 subunits) => H+ + Undecaprenylphosphate + glycerol teichoic acid (n=45), linked, unsubstituted  (cytosol)

34. Teichoic acid (D-alanine substituted) export (rxn10196_c0), EC 3.6.3.40
   Prenol-45n teichoic acid-alanine substituted + Peptidoglycan polymer (n-1 subunits) => H+ + Undecaprenylphosphate + glycerol teichoic acid (n=45), linked, D-ala substituted  (cytosol)

35. Teichoic acid (glucose substituted) export (rxn10195_c0), EC 3.6.3.40
   Prenol-45n teichoic acid-glucose substituted + Peptidoglycan polymer (n-1 subunits) => H+ + Undecaprenylphosphate + glycerol teichoic acid (n=45), linked, glucose substituted  (cytosol)

36. anteisoheptadecanoyl-CDPdiacylglycerol:sn-glycerol-3-phosphate 3-phosphatidyltransferase (rxn10260_c0), EC 2.7.8.5
   Glycerol-3-phosphate + CDP-1,2-dianteisoheptadecanoylglycerol <=> CMP + Dianteisoheptadecanoylphosphatidylglycerophosphate  (cytosol)
   Genes: JDM601_RS09695 and JDM601_RS12555 and JDM601_RS12035

37. anteisoheptadecanoyl-Phosphatidylglycerophosphate phosphohydrolase (rxn10266_c0), EC 3.1.3.27
   H2O + Dianteisoheptadecanoylphosphatidylglycerophosphate => Phosphate + H+ + Dianteisoheptadecanoylphosphatidylglycerol  (cytosol)

38. anteisoheptadecanoyl-cardiolipin synthase (rxn10338_c0)
   2 Dianteisoheptadecanoylphosphatidylglycerol => Glycerol + Anteisoheptadecanoylcardiolipin (B. subtilis)  (cytosol)

39. anteisoheptadecanoyl-Diacylglycerol kinase (rxn10254_c0), EC 2.7.1.107
   ADP + 1,2-dianteisoheptadecanoyl-sn-glycerol 3-phosphate => ATP + 1,2-Dianteisoheptadecanoyl-sn-glycerol  (cytosol)

40. anteisoheptadecanoyl-UDP-glucosyltransferase (monoglucosyl) (rxn10284_c0)
   UDP-glucose + 1,2-Dianteisoheptadecanoyl-sn-glycerol => UDP + Monoglucosyl-1,2 dianteisoheptadecanoylglycerol  (cytosol)

41. anteisoheptadecanoyl-UDP-glucosyltransferase (diglucosyl) (rxn10275_c0)
   UDP-glucose + Monoglucosyl-1,2 dianteisoheptadecanoylglycerol => UDP + Diglucosyl-1,2 dianteisoheptadecanoylglycerol  (cytosol)

42. anteisoheptadecanoyl-lipoteichoic acid synthesis (n=24), linked, unsubstituted (rxn10293_c0), EC 2.7.8.12
   24 CDPglycerol + Diglucosyl-1,2 dianteisoheptadecanoylglycerol => 24 CMP + 24 H+ + Anteisoheptadecanoyllipoteichoic acid (n=24), linked, unsubstituted  (cytosol)

43. anteisoheptadecanoyl-lipoteichoic acid synthesis (n=24), linked, N-acetylglucosamine substituted (rxn10311_c0), EC 2.7.8.-
   24 UDP-N-acetylglucosamine + Anteisoheptadecanoyllipoteichoic acid (n=24), linked, unsubstituted <=> 24 UDP + Anteisoheptadecanoyllipoteichoic acid (n=24), linked, N-acetyl-D-glucosamine  (cytosol)
   Genes: JDM601_RS06540

44. anteisoheptadecanoyl-lipoteichoic acid synthesis (n=24), linked, glucose substituted (rxn10302_c0), EC 2.4.1.52
   24 UDP-glucose + Anteisoheptadecanoyllipoteichoic acid (n=24), linked, unsubstituted <=> 24 UDP + Anteisoheptadecanoyllipoteichoic acid (n=24), linked, glucose substituted  (cytosol)
   Genes: JDM601_RS08670

45. anteisoheptadecanoyl-lipoteichoic acid synthesis (n=24), unlinked, D-alanine substituted (rxn10320_c0)
   24 ATP + 24 D-Alanine + Anteisoheptadecanoyllipoteichoic acid (n=24), linked, unsubstituted => 24 PPi + 24 AMP + 48 H+ + Anteisoheptadecanoyllipoteichoic acid (n=24), linked, D-alanine substituted  (cytosol)

46. anteisoheptadecanoyl-glycerol-3-phosphate O-acyltransferase (rxn10206_c0), EC 2.3.1.15
   Glycerol-3-phosphate + fa12coa => CoA + 1-anteisoheptadecanoyl-sn-glycerol 3-phosphate  (cytosol)
   Genes: JDM601_RS07210

47. 12-methyl-tetra-decanoyl-ACP:[acyl-carrier-protein] transferase (rxn05451_c0), EC 2.3.1.0
   CoA + 2 H+ + 12-methyl-tetra-decanoyl-ACP <=> fa4coa + ACP  (cytosol)
   Genes: JDM601_RS07790 and JDM601_RS11160 and JDM601_RS02385 and JDM601_RS11150 and JDM601_RS08360

48. anteisopentadecanoyl-glycerol-3-phosphate O-acyltransferase (rxn10209_c0), EC 2.3.1.15
   Glycerol-3-phosphate + fa4coa => CoA + 1-anteisopentadecanoyl-sn-glycerol 3-phosphate  (cytosol)
   Genes: JDM601_RS07210

49. anteisopentadecanoyl-1-acylglycerol-3-phosphate O-acyltransferase (rxn10218_c0), EC 2.3.1.51
   fa4coa + 1-anteisopentadecanoyl-sn-glycerol 3-phosphate => CoA + H+ + 1,2-dianteisopentadecanoyl-sn-glycerol 3-phosphate  (cytosol)
   Genes: JDM601_RS08700 and JDM601_RS13795 and JDM601_RS10020 and JDM601_RS20620 and JDM601_RS07205 and JDM601_RS20630 and JDM601_RS20625

50. anteisopentadecanoyl-phosphatidate cytidylyltransferase (rxn10224_c0), EC 2.7.7.41
   CTP + 1,2-dianteisopentadecanoyl-sn-glycerol 3-phosphate <=> PPi + H+ + CDP-1,2-dianteisopentadecanoylglycerol  (cytosol)
   Genes: JDM601_RS13065

51. anteisopentadecanoyl-CDPdiacylglycerol-serine O-phosphatidyltransferase (rxn10230_c0), EC 2.7.8.8
   L-Serine + CDP-1,2-dianteisopentadecanoylglycerol => CMP + 2 H+ + Dianteisopentadecanoylphosphatidylserine  (cytosol)
   Genes: JDM601_RS02095

52. anteisopentadecanoyl-phosphatidylserine decarboxylase (rxn10236_c0), EC 4.1.1.65
   2 H+ + Dianteisopentadecanoylphosphatidylserine <=> CO2 + Dianteisopentadecanoylphosphatidylethanolamine  (cytosol)
   Genes: JDM601_RS02100

53. anteisopentadecanoyl-CDPdiacylglycerol:sn-glycerol-3-phosphate 3-phosphatidyltransferase (rxn10263_c0), EC 2.7.8.5
   Glycerol-3-phosphate + CDP-1,2-dianteisopentadecanoylglycerol <=> CMP + Dianteisopentadecanoylphosphatidylglycerophosphate  (cytosol)
   Genes: JDM601_RS09695 and JDM601_RS12555 and JDM601_RS12035

54. 12-methyl-tridecanoyl-ACP:[acyl-carrier-protein] transferase (rxn05455_c0), EC 2.3.1.0
   CoA + 2 H+ + 12-methyl-tridecanoyl-ACP <=> fa1coa + ACP  (cytosol)
   Genes: JDM601_RS07790 and JDM601_RS11160 and JDM601_RS02385 and JDM601_RS11150 and JDM601_RS08360

55. isotetradecanoyl-1-acylglycerol-3-phosphate O-acyltransferase (rxn10216_c0), EC 2.3.1.51
   fa1coa + 1-isotetradecanoyl-sn-glycerol 3-phosphate => CoA + H+ + 1,2-diisotetradecanoyl-sn-glycerol 3-phosphate  (cytosol)
   Genes: JDM601_RS08700 and JDM601_RS13795 and JDM601_RS10020 and JDM601_RS20620 and JDM601_RS07205 and JDM601_RS20630 and JDM601_RS20625

56. isotetradecanoyl-phosphatidate cytidylyltransferase (rxn10222_c0), EC 2.7.7.41
   CTP + 1,2-diisotetradecanoyl-sn-glycerol 3-phosphate <=> PPi + H+ + CDP-1,2-diisotetradecanoylglycerol  (cytosol)
   Genes: JDM601_RS13065

57. isotetradecanoyl-CDPdiacylglycerol-serine O-phosphatidyltransferase (rxn10228_c0), EC 2.7.8.8
   L-Serine + CDP-1,2-diisotetradecanoylglycerol => CMP + 2 H+ + Diisotetradecanoylphosphatidylserine  (cytosol)
   Genes: JDM601_RS02095

58. isotetradecanoyl-phosphatidylserine decarboxylase (rxn10234_c0), EC 4.1.1.65
   2 H+ + Diisotetradecanoylphosphatidylserine <=> CO2 + Diisotetradecanoylphosphatidylethanolamine  (cytosol)
   Genes: JDM601_RS02100

59. isotetradecanoyl-CDPdiacylglycerol:sn-glycerol-3-phosphate 3-phosphatidyltransferase (rxn10261_c0), EC 2.7.8.5
   Glycerol-3-phosphate + CDP-1,2-diisotetradecanoylglycerol <=> CMP + Diisotetradecanoylphosphatidylglycerophosphate  (cytosol)
   Genes: JDM601_RS09695 and JDM601_RS12555 and JDM601_RS12035

60. isotetradecanoyl-glycerol-3-phosphate O-acyltransferase (rxn10207_c0), EC 2.3.1.15
   Glycerol-3-phosphate + fa1coa => CoA + 1-isotetradecanoyl-sn-glycerol 3-phosphate  (cytosol)
   Genes: JDM601_RS07210

61. 15-methyl-hexa-decanoyl-ACP:[acyl-carrier-protein] transferase (rxn05454_c0), EC 2.3.1.0
   CoA + 2 H+ + 15-methyl-hexa-decanoyl-ACP <=> fa11coa + ACP  (cytosol)
   Genes: JDM601_RS07790 and JDM601_RS11160 and JDM601_RS02385 and JDM601_RS11150 and JDM601_RS08360

62. isoheptadecanoyl-glycerol-3-phosphate O-acyltransferase (rxn10205_c0), EC 2.3.1.15
   Glycerol-3-phosphate + fa11coa => CoA + 1-isoheptadecanoyl-sn-glycerol 3-phosphate  (cytosol)
   Genes: JDM601_RS07210

63. isoheptadecanoyl-1-acylglycerol-3-phosphate O-acyltransferase (rxn10214_c0), EC 2.3.1.51
   fa11coa + 1-isoheptadecanoyl-sn-glycerol 3-phosphate => CoA + H+ + 1,2-diisoheptadecanoyl-sn-glycerol 3-phosphate  (cytosol)
   Genes: JDM601_RS08700 and JDM601_RS13795 and JDM601_RS10020 and JDM601_RS20620 and JDM601_RS07205 and JDM601_RS20630 and JDM601_RS20625

64. isoheptadecanoyl-phosphatidate cytidylyltransferase (rxn10220_c0), EC 2.7.7.41
   CTP + 1,2-diisoheptadecanoyl-sn-glycerol 3-phosphate <=> PPi + H+ + CDP-1,2-diisoheptadecanoylglycerol  (cytosol)
   Genes: JDM601_RS13065

65. isoheptadecanoyl-CDPdiacylglycerol-serine O-phosphatidyltransferase (rxn10226_c0), EC 2.7.8.8
   L-Serine + CDP-1,2-diisoheptadecanoylglycerol => CMP + 2 H+ + Diisoheptadecanoylphosphatidylserine  (cytosol)
   Genes: JDM601_RS02095

66. isoheptadecanoyl-phosphatidylserine decarboxylase (rxn10232_c0), EC 4.1.1.65
   2 H+ + Diisoheptadecanoylphosphatidylserine <=> CO2 + Diisoheptadecanoylphosphatidylethanolamine  (cytosol)
   Genes: JDM601_RS02100

67. isoheptadecanoyl-CDPdiacylglycerol:sn-glycerol-3-phosphate 3-phosphatidyltransferase (rxn10259_c0), EC 2.7.8.5
   Glycerol-3-phosphate + CDP-1,2-diisoheptadecanoylglycerol <=> CMP + Diisoheptadecanoylphosphatidylglycerophosphate  (cytosol)
   Genes: JDM601_RS09695 and JDM601_RS12555 and JDM601_RS12035

68. isoheptadecanoyl-Phosphatidylglycerophosphate phosphohydrolase (rxn10265_c0), EC 3.1.3.27
   H2O + Diisoheptadecanoylphosphatidylglycerophosphate => Phosphate + H+ + Diisoheptadecanoylphosphatidylglycerol  (cytosol)

69. isoheptadecanoyl-cardiolipin synthase (rxn10337_c0)
   2 Diisoheptadecanoylphosphatidylglycerol => Glycerol + Isoheptadecanoylcardiolipin (B. subtilis)  (cytosol)

70. isoheptadecanoyl-Diacylglycerol kinase (rxn10253_c0), EC 2.7.1.107
   ADP + 1,2-diisoheptadecanoyl-sn-glycerol 3-phosphate => ATP + 1,2-Diisoheptadecanoyl-sn-glycerol  (cytosol)

71. isoheptadecanoyl-UDP-glucosyltransferase (monoglucosyl) (rxn10283_c0)
   UDP-glucose + 1,2-Diisoheptadecanoyl-sn-glycerol => UDP + Monoglucosyl-1,2 diisoheptadecanoylglycerol  (cytosol)

72. isoheptadecanoyl-UDP-glucosyltransferase (diglucosyl) (rxn10274_c0)
   UDP-glucose + Monoglucosyl-1,2 diisoheptadecanoylglycerol => UDP + Diglucosyl-1,2 diisoheptadecanoylglycerol  (cytosol)

73. isoheptadecanoyl-lipoteichoic acid synthesis (n=24), linked, unsubstituted (rxn10292_c0), EC 2.7.8.12
   24 CDPglycerol + Diglucosyl-1,2 diisoheptadecanoylglycerol => 24 CMP + 24 H+ + Isoheptadecanoyllipoteichoic acid (n=24), linked, unsubstituted  (cytosol)

74. isoheptadecanoyl-lipoteichoic acid synthesis (n=24), linked, N-acetylglucosamine substituted (rxn10310_c0), EC 2.7.8.-
   24 UDP-N-acetylglucosamine + Isoheptadecanoyllipoteichoic acid (n=24), linked, unsubstituted <=> 24 UDP + Isoheptadecanoyllipoteichoic acid (n=24), linked, N-acetyl-D-glucosamine  (cytosol)
   Genes: JDM601_RS06540

75. isoheptadecanoyl-lipoteichoic acid synthesis (n=24), linked, glucose substituted (rxn10301_c0), EC 2.4.1.52
   24 UDP-glucose + Isoheptadecanoyllipoteichoic acid (n=24), linked, unsubstituted <=> 24 UDP + Isoheptadecanoyllipoteichoic acid (n=24), linked, glucose substituted  (cytosol)
   Genes: JDM601_RS08670

76. isoheptadecanoyl-lipoteichoic acid synthesis (n=24), unlinked, D-alanine substituted (rxn10319_c0)
   24 ATP + 24 D-Alanine + Isoheptadecanoyllipoteichoic acid (n=24), linked, unsubstituted => 24 PPi + 24 AMP + 48 H+ + Isoheptadecanoyllipoteichoic acid (n=24), linked, D-alanine substituted  (cytosol)

77. 3-methylbutanoyl-CoA:[acyl-carrier-protein] transferase (rxn05383_c0), EC 2.3.1.0
   Isovaleryl-CoA + ACP <=> CoA + H+ + isovaleryl-ACP  (cytosol)
   Genes: JDM601_RS07790 and JDM601_RS11160 and JDM601_RS02385 and JDM601_RS11150 and JDM601_RS08360

78. 3-methylbutanoyl-ACP:malonyl-[acyl-carrier-protein] C-acyltransferase (decarboxylating) (rxn05384_c0), EC 2.3.1.0
   Malonyl-acyl-carrierprotein- + isovaleryl-ACP => CO2 + ACP + 5-methyl-3-oxo-hexanoyl-ACP  (cytosol)
   Genes: JDM601_RS08345 and JDM601_RS08350 and JDM601_RS10225

79. 5-methyl-3-oxo-hexanoyl-ACP:NADP+ oxidoreductase (rxn05385_c0), EC 1.1.1.0
   NADPH + H+ + 5-methyl-3-oxo-hexanoyl-ACP <=> NADP + 5-methyl-3-hydroxy-hexanoyl-ACP  (cytosol)
   Genes: JDM601_RS11240 and JDM601_RS18825 and JDM601_RS17070 and JDM601_RS03470 and JDM601_RS18095 and JDM601_RS02070 and JDM601_RS00745 and JDM601_RS16285 and JDM601_RS17405 and JDM601_RS17285 and JDM601_RS17785 and JDM601_RS12650 and JDM601_RS19050 and JDM601_RS01115 and JDM601_RS17625 and JDM601_RS18815 and JDM601_RS21145 and JDM601_RS00565 and JDM601_RS16980 and JDM601_RS17995 and JDM601_RS18735 and JDM601_RS01265

80. 5-methyl-3-hydroxy-hexanoyl-ACP hydro-lyase (rxn05386_c0), EC 4.2.1.0
   5-methyl-3-hydroxy-hexanoyl-ACP => H2O + 5-methyl-trans-hex-2-enoyl-ACP  (cytosol)

81. 5-methyl-trans-hex-2-enoyl-ACP:NADP+ oxidoreductase (A-specific) (rxn05387_c0), EC 1.3.1.0
   NADPH + H+ + 5-methyl-trans-hex-2-enoyl-ACP => NADP + 5-methyl-hexanoyl-ACP  (cytosol)
   Genes: JDM601_RS21235

82. 5-methyl-hexanoyl-ACP:malonyl-[acyl-carrier-protein] C-acyltransferase (decarboxylating) (rxn05388_c0), EC 2.3.1.0
   Malonyl-acyl-carrierprotein- + 5-methyl-hexanoyl-ACP => CO2 + ACP + 7-methyl-3-oxo-octanoyl-ACP  (cytosol)
   Genes: JDM601_RS08350 and JDM601_RS10225 and JDM601_RS08345

83. 7-methyl-3-oxo-octanoyl-ACP:NADP+ oxidoreductase (rxn05389_c0), EC 1.1.1.0
   NADPH + H+ + 7-methyl-3-oxo-octanoyl-ACP <=> NADP + 7-methyl-3-hydroxy-octanoyl-ACP  (cytosol)
   Genes: JDM601_RS11240 and JDM601_RS18825 and JDM601_RS17070 and JDM601_RS03470 and JDM601_RS18095 and JDM601_RS02070 and JDM601_RS00745 and JDM601_RS16285 and JDM601_RS17405 and JDM601_RS17285 and JDM601_RS17785 and JDM601_RS12650 and JDM601_RS19050 and JDM601_RS01115 and JDM601_RS17625 and JDM601_RS18815 and JDM601_RS21145 and JDM601_RS00565 and JDM601_RS16980 and JDM601_RS17995 and JDM601_RS18735 and JDM601_RS01265